iPfal19 (maureencarey/paradigm): Fructose and mannose metabolism
Organism: Plasmodium falciparum 3D7
3 reactions and 4 genes.
The model file names no subsystems; reactions are grouped by the subsystem or pathway that their identifiers have in BiGG, VMH, KEGG or MetaCyc, so a group may be only a fragment of its pathway.

1. GDP-L-fucose synthase (GFUCS), EC 1.1.1.271
   GDP 4 dehydro 6 deoxy D mannose + H + Nicotinamide adenine dinucleotide phosphate reduced => GDP L fucose + NADP+  (c)
   Genes: FS [PF3D7_1014000]

2. SBTR (SBTRph), EC 1.1.1.2, 1.1.1.19, 1.1.1.72, 1.1.1.21
   D_Glucose + H + NADP+ => Nicotinamide adenine dinucleotide phosphate reduced + D_Sorbitol  (c)
   Genes: PF3D7_1364600

3. Mannose 1 phosphate guanylyltransferase (MAN1PT), EC 2.7.7.13
   GTP + H + D Mannose 1 phosphate => GDP D mannose + Diphosphate  (c)
   Genes: PF3D7_1420900 or PF3D7_1213900

Genes: FS, PF3D7_1364600, PF3D7_1420900, PF3D7_1213900